Polyketide sugar unit biosynthesis - Microbacterium sp. CGR1
KEGG pathway mim00523
Organism: Microbacterium sp. CGR1 (Prokaryotes > Bacteria > Actinomycetota > Microbacterium)
Genes are placed on KEGG's reference pathway by orthology. The organism may not use every step.
Class: Metabolism > Metabolism of terpenoids and polyketides

[dTDP-L-Rha biosynthesis, Glc-1P => dTDP-L-Rha (module M00793, complete in this genome)]
Step 1: D-Glucose 1-phosphate => dTDP-glucose. dTTP + D-Glucose 1-phosphate <=> Diphosphate + dTDP-glucose (R02328, EC 2.7.7.24). Catalysed by glucose-1-phosphate thymidylyltransferase: AKG07_01425.
Step 2: dTDP-glucose => dTDP-4-oxo-6-deoxy-D-glucose. dTDP-glucose <=> dTDP-4-oxo-6-deoxy-D-glucose + H2O (R06513, EC 4.2.1.46). Catalysed by dTDP-glucose 4,6-dehydratase: AKG07_01430.
Step 3: dTDP-4-oxo-6-deoxy-D-glucose <=> dTDP-4-dehydro-beta-L-rhamnose (R06514, EC 5.1.3.13). Catalysed by dTDP-4-dehydrorhamnose 3,5-epimerase/reductase: AKG07_01435.
Step 4: dTDP-4-dehydro-beta-L-rhamnose => dTDP-L-rhamnose. dTDP-L-rhamnose + NADP+ <=> dTDP-4-dehydro-beta-L-rhamnose + NADPH + H+ (R02777, EC 1.1.1.133). Catalysed by dTDP-4-dehydrorhamnose 3,5-epimerase/reductase: AKG07_01435.

[Compounds on the reference map, across all species]
D-Glucose 1-phosphate; dTDP-4-dehydro-beta-L-rhamnose; dTDP-glucose; dTDP-6-deoxy-beta-L-talose; dTDP-L-rhamnose; dTDP-4-amino-4,6-dideoxy-D-glucose; dTDP-D-glucuronate; dTDP-3,4-dioxo-2,6-dideoxy-D-glucose; dTDP-D-fucose; dTDP-4-dimethylamino-4,6-dideoxy-5-C-methyl-D-allose; dTDP-4-oxo-5-C-methyl-L-rhamnose; dTDP-4-amino-4,6-dideoxy-5-C-methyl-D-allose; dTDP-4-oxo-6-deoxy-D-glucose; dTDP-3-oxo-6-deoxy-D-glucose; dTDP-3-oxo-4,6-dideoxy-D-glucose; dTDP-3-amino-3,4,6-trideoxy-D-glucose; dTDP-D-desosamine; dTDP-6-deoxy-D-allose; dTDP-3-methyl-4-oxo-2,6-dideoxy-L-allose; dTDP-L-mycarose; Maltol; dTDP-L-megosamine; dTDP-L-olivose; dTDP-L-oleandrose; dTDP-4-oxo-2,6-dideoxy-D-glucose; dTDP-3-amino-3,6-dideoxy-D-glucose; dTDP-4-oxo-6-deoxy-D-allose; dTDP-4-oxo-2,6-dideoxy-L-mannose; dTDP-4-oxo-2,6-dideoxy-D-allose; dTDP-D-mycaminose; dTDP-3-amino-2,3,6-trideoxy-4-keto-D-glucose; dTDP-5-dimethyl-L-lyxose; dTDP-3-oxo-2,6-dideoxy-D-glucose; dTDP-2,6-dideoxy-D-kanosamine; dTDP-D-angolosamine; dTDP-4-oxo-2,3,6-trideoxy-D-glucose; dTDP-4-amino-2,3,4,6-tetradeoxy-D-glucose; dTDP-D-forosamine; dTDP-3-methyl-4-oxo-2,6-dideoxy-D-glucose; dTDP-3-amino-3,6-dideoxy-alpha-D-galactopyranose; dTDP-3-dimethylamino-3,6-dideoxy-alpha-D-galactopyranose; dTDP-3-dehydro-6-deoxy-alpha-D-galactopyranose; dTDP-3-acetamido-3,6-dideoxy-alpha-D-galactopyranose; dTDP-alpha-D-fucofuranose; dTDP-3-O-methyl-4-oxo-2,6-dideoxy-L-mannose; dTDP-3-N,N-dimethylamino-2,3,6-trideoxy-4-keto-D-glucose; dTDP-3-N,N-dimethylamino-4-oxo-2,3,6-trideoxy-L-allose; dTDP-4-hydroxyamino-4,6-dideoxy-alpha-D-glucose; dTDP-4-deoxy-4-thio-alpha-D-digitoxose; dTDP-3-O-methyl-beta-L-rhamnose; dTDP-4-oxo-alpha-D-xylose; dTDP-4-oxo-2-deoxy-alpha-D-pentos-2-ene; dTDP-4-oxo-2-deoxy-beta-L-xylose; dTDP-4-amino-2,4-dideoxy-beta-L-xylose; dTDP-4-methylamino-2,4-dideoxy-beta-L-xylose; dTDP-4-ethylamino-3-O-methyl-2,4-dideoxy-L-threo-pentopyranose; dTDP-3-methyl-4-oxo-alpha-D-ribopyranose; dTDP-madurosamine

[Modules complete in this genome]
* dTDP-L-Rha biosynthesis, Glc-1P => dTDP-L-Rha (M00793)

[Related pathways]
* Novobiocin biosynthesis; Amino sugar and nucleotide sugar metabolism; Streptomycin biosynthesis
